# Metabolic pathways - Campylobacter fetus subsp. venerealis 97/608 (part 4 of 5)
KEGG pathway cfx01100
Organism: Campylobacter fetus subsp. venerealis 97/608 (Prokaryotes > Bacteria > Campylobacterota > Campylobacter)
Genes are placed on KEGG's reference pathway by orthology. The organism may not use every step.

Thiamine salvage pathway, HMP/HET => TMP (module M00899, partly present)
Step 1: 5-(2-Hydroxyethyl)-4-methylthiazole <=> 4-Methyl-5-(2-phosphooxyethyl)thiazole. Reaction R04448. No gene is listed for this step.
Step 2: New starting compound: 4-Amino-5-hydroxymethyl-2-methylpyrimidine <=> 4-Amino-2-methyl-5-(phosphooxymethyl)pyrimidine. ATP + 4-Amino-5-hydroxymethyl-2-methylpyrimidine <=> ADP + 4-Amino-2-methyl-5-(phosphooxymethyl)pyrimidine (R03471, EC 2.7.1.49). Catalysed by hydroxymethylpyrimidine/phosphomethylpyrimidine kinase: thiD.
Step 3: 4-Amino-2-methyl-5-(phosphooxymethyl)pyrimidine <=> 4-Amino-5-hydroxymethyl-2-methylpyrimidine diphosphate. Reaction R04509 (thiD), as in step 7 of module M00127.
Step 4: 4-Amino-5-hydroxymethyl-2-methylpyrimidine diphosphate + 4-Methyl-5-(2-phosphooxyethyl)thiazole <=> Thiamin monophosphate. 4-Amino-5-hydroxymethyl-2-methylpyrimidine diphosphate + 4-Methyl-5-(2-phosphooxyethyl)thiazole <=> Diphosphate + Thiamin monophosphate (R03223, EC 2.5.1.3). Catalysed by thiamine-phosphate pyrophosphorylase: CFV97608_0839, thiE.

GDP-D-Rha4N biosynthesis, Fru-6P => GDP-D-Rha4N (module M01006, partly present)
Step 1: D-Fructose 6-phosphate <=> D-Mannose 6-phosphate. Reaction R00772. No gene is listed for this step.
Step 2: D-Mannose 6-phosphate <=> D-Mannose 1-phosphate (R01818, EC 5.4.2.8). Catalysed by phosphomannomutase / phosphoglucomutase: CFV97608_0103.
Step 3: D-Mannose 1-phosphate <=> GDP-mannose. GTP + D-Mannose 1-phosphate <=> Diphosphate + GDP-mannose (R00885, EC 2.7.7.13). Catalysed by mannose-1-phosphate guanylyltransferase: CFV97608_0104.
Step 4: GDP-mannose <=> GDP-4-dehydro-6-deoxy-D-mannose. Reaction R00888. No gene is listed for this step.
Step 5: GDP-4-dehydro-6-deoxy-D-mannose <=> GDP-4-amino-4,6-dideoxy-alpha-D-mannose. GDP-4-amino-4,6-dideoxy-alpha-D-mannose + 2-Oxoglutarate <=> GDP-4-dehydro-6-deoxy-D-mannose + L-Glutamate (R10460, EC 2.6.1.102). Catalysed by perosamine synthetase: CFV97608_1730.

UDP-Glc biosynthesis, Glc => UDP-Glc (module M00549, partly present)
Step 1: alpha-D-Glucose <=> alpha-D-Glucose 6-phosphate. Reaction R01786 or R02189. No gene is listed for this step.
Step 2: alpha-D-Glucose 6-phosphate <=> D-Glucose 1-phosphate. D-Glucose 1-phosphate <=> alpha-D-Glucose 6-phosphate (R00959, EC 5.4.2.2). Catalysed by phosphomannomutase / phosphoglucomutase: CFV97608_0103.
Step 3: D-Glucose 1-phosphate <=> UDP-glucose. UTP + D-Glucose 1-phosphate <=> Diphosphate + UDP-glucose (R00289, EC 2.7.7.9). Catalysed by UTP--glucose-1-phosphate uridylyltransferase: galU (CFV97608_0078).

Guanine ribonucleotide degradation, GMP => Urate (module M00959, partly present)
Step 1: GMP <=> Guanosine. GMP + H2O <=> Guanosine + Orthophosphate (R01227, EC 3.1.3.5). Catalysed by 5'/3'-nucleotidase: surE; 5'-nucleotidase / UDP-sugar diphosphatase: ushA.
Step 2: Guanosine <=> Guanine. Guanosine + Orthophosphate <=> Guanine + alpha-D-Ribose 1-phosphate (R02147, EC 2.4.2.1). Catalysed by purine-nucleoside/S-methyl-5'-thioadenosine phosphorylase / adenosine deaminase: CFV97608_1583.
Step 3: Guanine <=> Xanthine. Reaction R01676. No gene is listed for this step.
Step 4: Xanthine <=> Urate. Reaction R02103 or R02107. No gene is listed for this step.

GDP-DDmanHep biosynthesis, sedoheptulose-7P => GDP-DDmanHep (module M01028, partly present)
Step 1: Sedoheptulose 7-phosphate <=> D-glycero-alpha-D-manno-Heptose 7-phosphate (R09769, EC 5.3.1.28). Catalysed by D-sedoheptulose 7-phosphate isomerase: gmhA.
Step 2: D-glycero-alpha-D-manno-Heptose 7-phosphate <=> D-glycero-alpha-D-manno-Heptose 1,7-bisphosphate. Reaction R09770. No gene is listed for this step.
Step 3: D-glycero-alpha-D-manno-Heptose 1,7-bisphosphate <=> D-glycero-alpha-D-manno-Heptose 1-phosphate. D-glycero-alpha-D-manno-Heptose 1,7-bisphosphate + H2O <=> D-glycero-alpha-D-manno-Heptose 1-phosphate + Orthophosphate (R09771, EC 3.1.3.83). Catalysed by D-glycero-D-manno-heptose 1,7-bisphosphate phosphatase: gmhB.
Step 4: D-glycero-alpha-D-manno-Heptose 1-phosphate <=> GDP-D-glycero-alpha-D-manno-heptose. Reaction R09772. No gene is listed for this step.

UDP-GalNAcA biosynthesis, UDP-GlcNAc => UDP-GalNAcA (module M01036, partly present)
Step 1: UDP-N-acetyl-alpha-D-glucosamine <=> UDP-N-acetyl-2-amino-2-deoxy-D-glucuronate. UDP-N-acetyl-alpha-D-glucosamine + 2 NAD+ + H2O <=> UDP-N-acetyl-2-amino-2-deoxy-D-glucuronate + 2 NADH + 2 H+ (R00421, EC 1.1.1.136). Catalysed by UDP-N-acetyl-D-glucosamine/UDP-N-acetyl-D-galactosamine dehydrogenase: CFV97608_1535.
Step 2: UDP-N-acetyl-2-amino-2-deoxy-D-glucuronate <=> UDP-N-acetyl-D-galactosaminuronic acid. Reaction R08706. No gene is listed for this step.
Step 3: From the substrate of step 1: UDP-N-acetyl-alpha-D-glucosamine <=> UDP-N-acetyl-D-galactosamine. Reaction R00418. No gene is listed for this step.
Step 4: UDP-N-acetyl-D-galactosamine <=> UDP-N-acetyl-D-galactosaminuronic acid. UDP-N-acetyl-D-galactosamine + 2 NAD+ + H2O <=> UDP-N-acetyl-D-galactosaminuronic acid + 2 NADH + 2 H+ (R06894, EC 1.1.1.-). Catalysed by UDP-N-acetyl-D-glucosamine/UDP-N-acetyl-D-galactosamine dehydrogenase: CFV97608_1535.

Further reactions
- 3-Oxopropanoate <=> 3-Hydroxypropanoate. 3-Hydroxypropanoate + NADP+ <=> 3-Oxopropanoate + NADPH + H+ (R09289, EC 1.1.1.-). Catalysed by 3-hydroxy acid dehydrogenase / malonic semialdehyde reductase: CFV97608_1035.
- 2-Hydroxymuconate <=> gamma-Oxalocrotonate (R03966, EC 5.3.2.6). Catalysed by 4-oxalocrotonate tautomerase: CFV97608_0311, CFV97608_1609.
- 2-Hydroxy-5-methyl-cis,cis-muconate <=> 2-Oxo-5-methyl-cis-muconate (R05389, EC 5.3.2.6). Catalysed by 4-oxalocrotonate tautomerase: CFV97608_0311, CFV97608_1609.
- 2-Oxoglutarate <=> L-Glutamate. L-Glutamate + NADP+ + H2O <=> 2-Oxoglutarate + Ammonia + NADPH + H+ (R00248, EC 1.4.1.13, 1.4.1.4). Catalysed by glutamate dehydrogenase (NADP+): gdhA (CFV97608_1690); glutamate synthase (NADPH) large chain: gltB (CFV97608_1621); glutamate synthase (NADPH) small chain: gltD (CFV97608_1620).
- D-Erythrose 4-phosphate + Glycerone phosphate <=> Sedoheptulose 1,7-bisphosphate. Sedoheptulose 1,7-bisphosphate <=> Glycerone phosphate + D-Erythrose 4-phosphate (R01829, EC 4.1.2.13). Catalysed by fructose-bisphosphate aldolase, class II: fbaA.
- 6-(Hydroxymethyl)-7,8-dihydropterin <=> 6-Hydroxymethyl-7,8-dihydropterin diphosphate. ATP + 6-(Hydroxymethyl)-7,8-dihydropterin <=> AMP + 6-Hydroxymethyl-7,8-dihydropterin diphosphate (R03503, EC 2.7.6.3). Catalysed by 2-amino-4-hydroxy-6-hydroxymethyldihydropteridine diphosphokinase: folK (CFV97608_1641).
- 6-(Hydroxymethyl)-7,8-dihydropterin <=> Dihydropteroate. 6-(Hydroxymethyl)-7,8-dihydropterin + 4-Aminobenzoate <=> Dihydropteroate + H2O (R03066, EC 2.5.1.15). Catalysed by dihydropteroate synthase: folP (CFV97608_1165).
- 6-Hydroxymethyl-7,8-dihydropterin diphosphate <=> Dihydropteroate. 6-Hydroxymethyl-7,8-dihydropterin diphosphate + 4-Aminobenzoate <=> Diphosphate + Dihydropteroate (R03067, EC 2.5.1.15). Catalysed by dihydropteroate synthase: folP.
- Dihydropteroate <=> Dihydrofolate. ATP + Dihydropteroate + L-Glutamate <=> ADP + Orthophosphate + Dihydrofolate (R02237, EC 6.3.2.12, 6.3.2.17). Catalysed by dihydrofolate synthase / folylpolyglutamate synthase: folC (CFV97608_0799).
- L-Methionine <=> S-Adenosyl-L-methionine. Orthophosphate + Diphosphate + S-Adenosyl-L-methionine <=> ATP + L-Methionine + H2O (R00177, EC 2.5.1.6). Catalysed by S-adenosylmethionine synthetase: metK (CFV97608_0786).
- 5'-Methylthioadenosine <=> 5-Methylthio-D-ribose. 5'-Methylthioadenosine + H2O <=> Adenine + 5-Methylthio-D-ribose (R01401, EC 3.2.2.9). Catalysed by adenosylhomocysteine/aminodeoxyfutalosine nucleosidase: pfs.
- 5'-Methylthioadenosine <=> S-Methyl-5-thio-D-ribose 1-phosphate. 5'-Methylthioadenosine + Orthophosphate <=> Adenine + S-Methyl-5-thio-D-ribose 1-phosphate (R01402, EC 2.4.2.28). Catalysed by purine-nucleoside/S-methyl-5'-thioadenosine phosphorylase / adenosine deaminase: CFV97608_1583.
- trans-Anhydromevalonate 5-phosphate <=> Isopentenyl phosphate. trans-Anhydromevalonate 5-phosphate <=> Isopentenyl phosphate + CO2 (R12895, EC 4.1.1.126). Catalysed by flavin prenyltransferase: ubiX (CFV97608_1789).
- 5-Oxopentanoate <=> Glutarate. 5-Oxopentanoate + NAD+ + H2O <=> Glutarate + NADH + H+ (R02401, EC 1.2.1.20). Catalysed by succinate-semialdehyde dehydrogenase / glutarate-semialdehyde dehydrogenase: gabD (CFV97608_0978).
- alpha-D-Glucose 6-phosphate <=> beta-D-Glucose 6-phosphate (R02739, EC 5.3.1.9). Catalysed by glucose-6-phosphate isomerase: pgi.
- 2-Phosphoglycolate <=> Glycolate. 2-Phosphoglycolate + H2O <=> Glycolate + Orthophosphate (R01334, EC 3.1.3.18). Catalysed by phosphoglycolate phosphatase: CFV97608_0392, CFV97608_0976.
- Glycolate + Oxygen <=> Glyoxylate + Hydrogen peroxide (R00475, EC 1.1.3.15). Catalysed by glycolate dehydrogenase FAD-linked subunit: CFV97608_0712; glycolate dehydrogenase iron-sulfur subunit: glpC (CFV97608_1701).
- Demethylmenaquinol <=> Menaquinol. Demethylmenaquinol + S-Adenosyl-L-methionine <=> Menaquinol + S-Adenosyl-L-homocysteine (R09736, EC 2.1.1.163). Catalysed by demethylmenaquinone methyltransferase / 2-methoxy-6-polyprenyl-1,4-benzoquinol methylase: ubiE (CFV97608_0258).
- 4-Hydroxybenzoate + all-trans-Polyprenyl diphosphate <=> 4-Hydroxy-3-polyprenylbenzoate. all-trans-Polyprenyl diphosphate + 4-Hydroxybenzoate <=> 4-Hydroxy-3-polyprenylbenzoate + Diphosphate (R05000, EC 2.5.1.39). Catalysed by 4-hydroxybenzoate polyprenyltransferase: ubiA (CFV97608_0220).
- 4-Hydroxy-3-polyprenylbenzoate <=> 2-Polyprenylphenol. 2-Polyprenylphenol + CO2 <=> 4-Hydroxy-3-polyprenylbenzoate (R04985, EC 4.1.1.98). Catalysed by 4-hydroxy-3-polyprenylbenzoate decarboxylase: menA (CFV97608_0637); flavin prenyltransferase: ubiX.
- 2-Methoxy-6-all-trans-polyprenyl-1,4-benzoquinol <=> 5-Methoxy-2-methyl-3-(all-trans-polyprenyl)benzene-1,4-diol. S-Adenosyl-L-methionine + 2-Methoxy-6-all-trans-polyprenyl-1,4-benzoquinol <=> S-Adenosyl-L-homocysteine + 5-Methoxy-2-methyl-3-(all-trans-polyprenyl)benzene-1,4-diol (R09737, EC 2.1.1.201). Catalysed by demethylmenaquinone methyltransferase / 2-methoxy-6-polyprenyl-1,4-benzoquinol methylase: ubiE.
- Coproporphyrin III <=> Fe-coproporphyrin III. Fe-coproporphyrin III + 2 H+ <=> Coproporphyrin III + Fe2+ (R11329, EC 4.99.1.9). Catalysed by protoporphyrin/coproporphyrin ferrochelatase: hemH.
- (Z)-But-2-ene-1,2,3-tricarboxylate <=> (2S,3R)-3-Hydroxybutane-1,2,3-tricarboxylate. (2S,3R)-3-Hydroxybutane-1,2,3-tricarboxylate <=> (Z)-But-2-ene-1,2,3-tricarboxylate + H2O (R04425, EC 4.2.1.99). Catalysed by aconitate hydratase 2 / 2-methylisocitrate dehydratase: acnB.
- L-Leucine <=> 4-Methyl-2-oxopentanoate. L-Leucine + 2-Oxoglutarate <=> 4-Methyl-2-oxopentanoate + L-Glutamate (R01090, EC 2.6.1.42). Catalysed by branched-chain amino acid aminotransferase: ilvE.
- Oxaloacetate <=> L-Aspartate. L-Aspartate + 2-Oxoglutarate <=> Oxaloacetate + L-Glutamate (R00355, EC 2.6.1.1). Catalysed by aspartate aminotransferase: aspB.
- Anthraniloyl-CoA <=> 2-Methylquinolin-4-ol. Anthraniloyl-CoA + 2 Malonyl-CoA <=> 2-Methylquinolin-4-ol + 3 CO2 + 3 CoA (R12049, EC 2.3.1.-). Catalysed by acyl carrier protein: acpP1 (CFV97608_1501).
- Indoleglycerol phosphate <=> Indole. Indoleglycerol phosphate <=> Indole + D-Glyceraldehyde 3-phosphate (R02340, EC 4.2.1.20). Catalysed by tryptophan synthase alpha chain: trpA; tryptophan synthase beta chain: trpB.
- Hydroxylamine <=> Nitrite. Hydroxylamine + H2O + 4 Ferricytochrome c <=> Nitrite + 4 Ferrocytochrome c + 5 H+ (R10164, EC 1.7.2.6). Catalysed by hydroxylamine dehydrogenase: CFV97608_0865.
- Nitrous oxide <=> Nitrogen. Nitrogen + 2 Ferricytochrome c + H2O <=> Nitrous oxide + 2 Ferrocytochrome c + 2 H+ (R02804, EC 1.7.2.4). Catalysed by nitrous-oxide reductase: nosZ (CFV97608_0440).
- L-Histidine <=> Urocanate. L-Histidine <=> Urocanate + Ammonia (R01168, EC 4.3.1.3). Catalysed by histidine ammonia-lyase: CFV97608_0135.
- L-Threonine <=> 2-Oxobutanoate. L-Threonine <=> 2-Oxobutanoate + Ammonia (R00996, EC 4.3.1.19). Catalysed by threonine dehydratase: ilvA (CFV97608_0808).
- S-Adenosyl-L-homocysteine <=> S-Ribosyl-L-homocysteine. S-Adenosyl-L-homocysteine + H2O <=> S-Ribosyl-L-homocysteine + Adenine (R00194, EC 3.2.2.9). Catalysed by adenosylhomocysteine/aminodeoxyfutalosine nucleosidase: pfs.
- S-Ribosyl-L-homocysteine <=> L-Homocysteine. S-Ribosyl-L-homocysteine <=> (S)-4,5-Dihydroxypentane-2,3-dione + L-Homocysteine (R01291, EC 4.4.1.21). Catalysed by S-ribosylhomocysteine lyase: luxS (CFV97608_0113).
- 7,8-Dihydroneopterin 3'-triphosphate <=> 6-Pyruvoyltetrahydropterin. 7,8-Dihydroneopterin 3'-triphosphate <=> 6-Pyruvoyltetrahydropterin + Triphosphate (R04286, EC 4.2.3.12). Catalysed by 6-pyruvoyltetrahydropterin/6-carboxytetrahydropterin synthase: queD.
- 6-Amino-6-deoxyfutalosine <=> Futalosine. 6-Amino-6-deoxyfutalosine + H2O <=> Futalosine + Ammonia (R10695, EC 3.5.4.40). Catalysed by aminodeoxyfutalosine deaminase: CFV97608_1638.
- Ammonia <=> L-Glutamine. ATP + L-Glutamate + Ammonia <=> ADP + Orthophosphate + L-Glutamine (R00253, EC 6.3.1.2). Catalysed by glutamine synthetase: glnA (CFV97608_1109).
- (2R)-3-Sulfolactate <=> 3-Sulfopyruvate. (2R)-3-Sulfolactate + NAD+ <=> 3-Sulfopyruvate + NADH + H+ (R07136, EC 1.1.1.37). Catalysed by malate dehydrogenase: mdh.
- D-Altronate <=> 2-Dehydro-3-deoxy-D-gluconate. D-Altronate <=> 2-Dehydro-3-deoxy-D-gluconate + H2O (R01540, EC 4.2.1.7). Catalysed by altronate dehydratase large subunit: uxaA (CFV97608_1118).
- 1-Dephospho-KDO2-lipid A <=> 1-PEtN-KDO2-lipid A. Phosphatidylethanolamine + 1-Dephospho-KDO2-lipid A <=> Diacylglycerol + 1-PEtN-KDO2-lipid A (R12202, EC 2.7.8.43). Catalysed by lipid A ethanolaminephosphotransferase: eptA (CFV97608_1849).
- L-Serine <=> Pyruvate. L-Serine <=> Pyruvate + Ammonia (R00220, EC 4.3.1.19). Catalysed by threonine dehydratase: ilvA.
- 8-Amino-7-(carboxyamino)nonanoate <=> Dethiobiotin. 8-Amino-7-(carboxyamino)nonanoate + ATP <=> Dethiobiotin + ADP + Orthophosphate (R12934, EC 6.3.3.3). Catalysed by dethiobiotin synthetase: bioD.
- L-Arginine <=> Agmatine. L-Arginine <=> Agmatine + CO2 (R00566, EC 4.1.1.19). Catalysed by arginine decarboxylase: speA (CFV97608_0958).
- (S)-Malate <=> Pyruvate + CO2. (S)-Malate + NADP+ <=> Pyruvate + CO2 + NADPH + H+ (R00216, EC 1.1.1.40). Catalysed by malate dehydrogenase (oxaloacetate-decarboxylating)(NADP+): mez (CFV97608_1693).
- Sulfate <=> Adenylyl sulfate. ATP + Sulfate <=> Diphosphate + Adenylyl sulfate (R00529, EC 2.7.7.4). Catalysed by sulfate adenylyltransferase: sat (CFV97608_0408).
- UDP-alpha-D-galactose <=> UDP-glucose. UDP-glucose <=> UDP-alpha-D-galactose (R00291, EC 5.1.3.2). Catalysed by UDP-glucose 4-epimerase: gne (CFV97608_1530).
- 1-Acyl-sn-glycerol 3-phosphate <=> Phosphatidate. Phosphatidate + CoA <=> 1-Acyl-sn-glycerol 3-phosphate + Acyl-CoA (R02241, EC 2.3.1.51). Catalysed by 1-acyl-sn-glycerol-3-phosphate acyltransferase: plsC (CFV97608_1010).
- (S)-1-Pyrroline-5-carboxylate <=> L-Proline. L-Proline + NAD+ <=> (S)-1-Pyrroline-5-carboxylate + NADH + H+ (R01248, EC 1.5.1.2). Catalysed by pyrroline-5-carboxylate reductase: proC.
- Prephenate <=> Phenylpyruvate. Prephenate <=> Phenylpyruvate + H2O + CO2 (R01373, EC 4.2.1.51). Catalysed by chorismate mutase / prephenate dehydratase: pheA.
- Phenylpyruvate <=> L-Phenylalanine. L-Phenylalanine + 2-Oxoglutarate <=> Phenylpyruvate + L-Glutamate (R00694, EC 2.6.1.1, 2.6.1.9). Catalysed by aspartate aminotransferase: aspB; histidinol-phosphate aminotransferase: hisC.
- Succinate semialdehyde <=> Succinate. Succinate semialdehyde + NAD+ + H2O <=> Succinate + NADH + H+ (R00713, EC 1.2.1.16). Catalysed by succinate-semialdehyde dehydrogenase / glutarate-semialdehyde dehydrogenase: gabD.
- Succinate semialdehyde <=> Succinate. Succinate semialdehyde + NADP+ + H2O <=> Succinate + NADPH + H+ (R00714, EC 1.2.1.16, 1.2.1.79). Catalysed by succinate-semialdehyde dehydrogenase / glutarate-semialdehyde dehydrogenase: gabD.
- L-Arogenate <=> L-Phenylalanine. L-Arogenate <=> L-Phenylalanine + H2O + CO2 (R00691, EC 4.2.1.51). Catalysed by chorismate mutase / prephenate dehydratase: pheA.
- D-Glucose 1-phosphate <=> D-Glucose 6-phosphate (R08639, EC 5.4.2.2). Catalysed by phosphomannomutase / phosphoglucomutase: CFV97608_0103.
- Hexadecanoic acid <=> Palmitoyl-CoA. ATP + Hexadecanoic acid + CoA <=> AMP + Palmitoyl-CoA + Diphosphate (R01280, EC 6.2.1.3). Catalysed by long-chain-fatty-acid---CoA ligase: CFV97608_1795.
- Ubiquinone + NADH + H+ => Ubiquinol + NAD+. Ubiquinone + NADH + H+ + 4 H+ <=> Ubiquinol + NAD+ + 4 H+ (R11945, EC 7.1.1.2). Catalysed by NADH-quinone oxidoreductase subunit A: nuoA (CFV97608_0160); NADH-quinone oxidoreductase subunit B: nuoB (CFV97608_0161); NADH-quinone oxidoreductase subunit E: nuoE (CFV97608_0163); NADH-quinone oxidoreductase subunit F: nuoF (CFV97608_0164), CFV97608_1766; NADH-quinone oxidoreductase subunit G: nuoG (CFV97608_0165); NADH-quinone oxidoreductase subunit H: nuoH (CFV97608_0166); NADH-quinone oxidoreductase subunit I: nuoI (CFV97608_0167); NADH-quinone oxidoreductase subunit J: nuoJ (CFV97608_0168); NADH-quinone oxidoreductase subunit K: nuoK (CFV97608_0169); NADH-quinone oxidoreductase subunit L: nuoL (CFV97608_0170); NADH-quinone oxidoreductase subunit M: nuoM (CFV97608_0171); NADH-quinone oxidoreductase subunit N: nuoN (CFV97608_0172); NADH-quinone oxidoreductase subunit C/D: nuoCD (CFV97608_0162).
- D-Ribose 5-phosphate <=> 5-Phospho-alpha-D-ribose 1-diphosphate. ATP + D-Ribose 5-phosphate <=> AMP + 5-Phospho-alpha-D-ribose 1-diphosphate (R01049, EC 2.7.6.1). Catalysed by ribose-phosphate pyrophosphokinase: prs (CFV97608_1611).
- Malonyl-[acyl-carrier protein] + Hexadecanoyl-[acp] <=> 3-Oxostearoyl-[acp]. Hexadecanoyl-[acp] + Malonyl-[acyl-carrier protein] <=> 3-Oxostearoyl-[acp] + Acyl-carrier protein + CO2 (R07762, EC 2.3.1.179). Catalysed by 3-oxoacyl-[acyl-carrier-protein] synthase II: fabF.
- 3-Oxostearoyl-[acp] <=> (3R)-3-Hydroxyoctadecanoyl-[acyl-carrier protein]. 3-Oxostearoyl-[acp] + NADPH + H+ <=> (3R)-3-Hydroxyoctadecanoyl-[acyl-carrier protein] + NADP+ (R07763, EC 1.1.1.100). Catalysed by 3-oxoacyl-[acyl-carrier protein] reductase: fabG.
- (3R)-3-Hydroxyoctadecanoyl-[acyl-carrier protein] <=> (2E)-Octadecenoyl-[acp]. (3R)-3-Hydroxyoctadecanoyl-[acyl-carrier protein] <=> (2E)-Octadecenoyl-[acp] + H2O (R07764, EC 2.3.1.-, 4.2.1.-). Catalysed by 3-hydroxyacyl-[acyl-carrier-protein] dehydratase: fabZ.
- (2E)-Octadecenoyl-[acp] <=> Octadecanoyl-[acyl-carrier protein]. (2E)-Octadecenoyl-[acp] + NADH + H+ <=> Octadecanoyl-[acyl-carrier protein] + NAD+ (R07765, EC 1.3.1.9). Catalysed by enoyl-[acyl-carrier protein] reductase I: fabI.
- CoA <=> Acyl-carrier protein. CoA + Apo-[acyl-carrier protein] <=> Adenosine 3',5'-bisphosphate + Acyl-carrier protein (R01625, EC 2.7.8.7). Catalysed by holo-[acyl-carrier protein] synthase: acpS (CFV97608_0983).
- Propanoyl-CoA <=> Propanoyl phosphate. Propanoyl-CoA + Orthophosphate <=> Propanoyl phosphate + CoA (R00921, EC 2.3.1.8). Catalysed by phosphate acetyltransferase: pta.
- L-Glutamate <=> L-Glutamine. L-Glutamine + H2O <=> L-Glutamate + Ammonia (R00256, EC 3.5.1.2, 6.3.5.5). Catalysed by carbamoyl-phosphate synthase large subunit: carB; carbamoyl-phosphate synthase small subunit: carA; phosphoribosylformylglycinamidine synthase subunit PurQ / glutaminase: purQ.
- L-Glutamate <=> D-Glutamate (R00260, EC 5.1.1.3). Catalysed by glutamate racemase: murI (CFV97608_0636).
- 2-Oxoglutarate <=> L-Glutamate. 2 L-Glutamate + NADP+ <=> L-Glutamine + 2-Oxoglutarate + NADPH + H+ (R00114, EC 1.4.1.13). Catalysed by glutamate synthase (NADPH) large chain: gltB; glutamate synthase (NADPH) small chain: gltD.
- L-Glutamate <=> (S)-1-Pyrroline-5-carboxylate. (S)-1-Pyrroline-5-carboxylate + NAD+ + 2 H2O <=> L-Glutamate + NADH + H+ (R00707, EC 1.2.1.88). Catalysed by RHH-type transcriptional regulator, proline utilization regulon repressor / proline dehydrogenase / delta 1-pyrroline-5-carboxylate dehydrogenase: putA.
- (4R)-4-Hydroxy-2-oxoglutarate <=> L-erythro-4-Hydroxyglutamate. L-erythro-4-Hydroxyglutamate + 2-Oxoglutarate <=> (4R)-4-Hydroxy-2-oxoglutarate + L-Glutamate (R05052, EC 2.6.1.1). Catalysed by aspartate aminotransferase: aspB.
- L-erythro-4-Hydroxyglutamate <=> L-1-Pyrroline-3-hydroxy-5-carboxylate. L-1-Pyrroline-3-hydroxy-5-carboxylate + NAD+ + 2 H2O <=> L-erythro-4-Hydroxyglutamate + NADH + H+ (R04444, EC 1.2.1.88). Catalysed by RHH-type transcriptional regulator, proline utilization regulon repressor / proline dehydrogenase / delta 1-pyrroline-5-carboxylate dehydrogenase: putA.
- L-erythro-4-Hydroxyglutamate <=> L-1-Pyrroline-3-hydroxy-5-carboxylate. L-1-Pyrroline-3-hydroxy-5-carboxylate + NADP+ + 2 H2O <=> L-erythro-4-Hydroxyglutamate + NADPH + H+ (R04445, EC 1.2.1.88). Catalysed by RHH-type transcriptional regulator, proline utilization regulon repressor / proline dehydrogenase / delta 1-pyrroline-5-carboxylate dehydrogenase: putA.
- L-erythro-4-Hydroxyglutamate <=> L-4-Hydroxyglutamate semialdehyde. L-erythro-4-Hydroxyglutamate + NADH + H+ <=> L-4-Hydroxyglutamate semialdehyde + NAD+ + H2O (R05051, EC 1.2.1.88). Catalysed by RHH-type transcriptional regulator, proline utilization regulon repressor / proline dehydrogenase / delta 1-pyrroline-5-carboxylate dehydrogenase: putA.
- (4R)-4-Hydroxy-2-oxoglutarate <=> L-erythro-4-Hydroxyglutamate. D-Aspartate + (4R)-4-Hydroxy-2-oxoglutarate <=> Oxaloacetate + L-erythro-4-Hydroxyglutamate (R05053, EC 2.6.1.21). Catalysed by D-alanine transaminase: CFV97608_0609.
- Glyoxylate <=> Glycolate. Glycolate + Acceptor <=> Glyoxylate + Reduced acceptor (R00476, EC 1.1.99.14). Catalysed by glycolate dehydrogenase FAD-linked subunit: CFV97608_0712; glycolate dehydrogenase iron-sulfur subunit: glpC.
- Glycolaldehyde <=> Glycolate. Glycolaldehyde + NAD+ + H2O <=> Glycolate + NADH + H+ (R01333, EC 1.2.1.21). Catalysed by lactaldehyde dehydrogenase / glycolaldehyde dehydrogenase: aldA (CFV97608_0070).
- Ammonia <=> Hydroxylamine. Ammonia + NAD+ + H2O <=> Hydroxylamine + NADH + H+ (R00143, EC 1.7.99.1). Catalysed by hydroxylamine reductase: CFV97608_0979.
- alpha-Aminopropiononitrile <=> Alanine. alpha-Aminopropiononitrile + 2 H2O <=> Alanine + Ammonia (R03542, EC 3.5.5.1). Catalysed by nitrilase: CFV97608_0661.
- gamma-Amino-gamma-cyanobutanoate <=> Glutamate. gamma-Amino-gamma-cyanobutanoate + 2 H2O <=> Glutamate + Ammonia (R01887, EC 3.5.5.1). Catalysed by nitrilase: CFV97608_0661.
- L-Aspartate <=> D-Aspartate (R00491, EC 5.1.1.13). Catalysed by aspartate racemase: CFV97608_1551.
- Methylglyoxal <=> Pyruvate. Methylglyoxal + NAD+ + H2O <=> Pyruvate + NADH + H+ (R00203, EC 1.2.1.22). Catalysed by lactaldehyde dehydrogenase / glycolaldehyde dehydrogenase: aldA.
- L-Cysteate <=> 3-Sulfopyruvate. L-Cysteate + 2-Oxoglutarate <=> 3-Sulfopyruvate + L-Glutamate (R02433, EC 2.6.1.1). Catalysed by aspartate aminotransferase: aspB.
- Pyruvate <=> D-Alanine. D-Alanine + 2-Oxoglutarate <=> Pyruvate + D-Glutamate (R01148, EC 2.6.1.21). Catalysed by D-alanine transaminase: CFV97608_0609.
- D-Alanine <=> D-Alanyl-D-alanine. ATP + 2 D-Alanine <=> ADP + Orthophosphate + D-Alanyl-D-alanine (R01150, EC 6.3.2.4). Catalysed by D-alanine-D-alanine ligase: ddlA (CFV97608_0873).
- D-Alanine <=> O-D-Alanyl-poly(ribitol phosphate). ATP + D-Alanine + Poly(ribitol phosphate) <=> AMP + Diphosphate + O-D-Alanyl-poly(ribitol phosphate) (R02718, EC 6.1.1.13). Catalysed by D-alanine--poly(phosphoribitol) ligase subunit 2: acpP2 (CFV97608_1602).
- Pyruvate <=> D-Alanine. D-Amino acid + Pyruvate <=> 2-Oxo acid + D-Alanine (R01344, EC 2.6.1.21). Catalysed by D-alanine transaminase: CFV97608_0609.
- 3-Sulfinylpyruvate <=> 3-Sulfino-L-alanine. 3-Sulfino-L-alanine + 2-Oxoglutarate <=> 3-Sulfinylpyruvate + L-Glutamate (R02619, EC 2.6.1.1). Catalysed by aspartate aminotransferase: aspB.
- L-Cysteine + [Enzyme]-cysteine <=> [Enzyme]-S-sulfanylcysteine. [Enzyme]-cysteine + L-Cysteine <=> [Enzyme]-S-sulfanylcysteine + L-Alanine (R07460, EC 2.8.1.7). Catalysed by cysteine desulfurase: iscS (CFV97608_1822).
- Mercaptopyruvate <=> L-Cysteine. L-Cysteine + 2-Oxoglutarate <=> Mercaptopyruvate + Glutamate (R00896, EC 2.6.1.1). Catalysed by aspartate aminotransferase: aspB.
- Methylglyoxal <=> Hydroxyacetone. Methylglyoxal + NADPH + H+ <=> Hydroxyacetone + NADP+ (R02528, EC 1.1.1.-). Catalysed by NADP-dependent alcohol dehydrogenase: CFV97608_0225.
- Phosphoenolpyruvate <=> Pyruvate. Nucleoside triphosphate + Pyruvate <=> NDP + Phosphoenolpyruvate (R02320, EC 2.7.1.40). Catalysed by pyruvate kinase: pykF.
- D-Glutamate <=> D-Glutamine. D-Glutamine + H2O <=> D-Glutamate + Ammonia (R01579, EC 3.5.1.2). Catalysed by phosphoribosylformylglycinamidine synthase subunit PurQ / glutaminase: purQ.
- D-Phenylalanine <=> Phenylpyruvate. D-Phenylalanine + 2-Oxoglutarate <=> Phenylpyruvate + D-Glutamate (R01582, EC 2.6.1.21). Catalysed by D-alanine transaminase: CFV97608_0609.
- Itaconate <=> Itaconyl-CoA. ATP + Itaconate + CoA <=> ADP + Orthophosphate + Itaconyl-CoA (R02404, EC 6.2.1.5). Catalysed by succinyl-CoA synthetase alpha subunit: sucD; succinyl-CoA synthetase beta subunit: sucC.
- GTP <=> Guanosine 3'-diphosphate 5'-triphosphate. ATP + GTP <=> AMP + Guanosine 3'-diphosphate 5'-triphosphate (R00429, EC 2.7.6.5). Catalysed by GTP diphosphokinase / guanosine-3',5'-bis(diphosphate) 3'-diphosphatase: spoT (CFV97608_1264).
- Guanosine 3'-diphosphate 5'-triphosphate <=> Guanosine 3',5'-bis(diphosphate). Guanosine 3'-diphosphate 5'-triphosphate + H2O <=> Guanosine 3',5'-bis(diphosphate) + Orthophosphate (R03409, EC 3.6.1.11, 3.6.1.40). Catalysed by exopolyphosphatase / guanosine-5'-triphosphate,3'-diphosphate pyrophosphatase: gppA (CFV97608_0247), CFV97608_1072.
- Guanosine 3',5'-bis(diphosphate) <=> GDP. Guanosine 3',5'-bis(diphosphate) + H2O <=> GDP + Diphosphate (R00336, EC 3.1.7.2). Catalysed by GTP diphosphokinase / guanosine-3',5'-bis(diphosphate) 3'-diphosphatase: spoT.
- GDP <=> GTP. GTP + Pyruvate <=> GDP + Phosphoenolpyruvate (R00430, EC 2.7.1.40). Catalysed by pyruvate kinase: pykF.
- 3',5'-Cyclic GMP <=> GMP. 3',5'-Cyclic GMP + H2O <=> GMP (R01234, EC 3.1.4.17). Catalysed by 3',5'-cyclic-nucleotide phosphodiesterase: CFV97608_1148.
- Guanine <=> GMP. GMP + Diphosphate <=> Guanine + 5-Phospho-alpha-D-ribose 1-diphosphate (R01229, EC 2.4.2.22). Catalysed by xanthine phosphoribosyltransferase: CFV97608_0629.
- Xanthine <=> Xanthosine 5'-phosphate. Xanthosine 5'-phosphate + Diphosphate <=> Xanthine + 5-Phospho-alpha-D-ribose 1-diphosphate (R02142, EC 2.4.2.22). Catalysed by xanthine phosphoribosyltransferase: CFV97608_0629.
- Xanthosine 5'-phosphate <=> Xanthosine. Xanthosine 5'-phosphate + H2O <=> Xanthosine + Orthophosphate (R02719, EC 3.1.3.5). Catalysed by 5'/3'-nucleotidase: surE; 5'-nucleotidase / UDP-sugar diphosphatase: ushA.
- dGTP <=> dGMP. dGTP + H2O <=> dGMP + Diphosphate (R01855, EC 3.6.1.-). Catalysed by XTP/dITP diphosphohydrolase: CFV97608_0276.
- Deoxyguanosine <=> dGMP. dGMP + H2O <=> Deoxyguanosine + Orthophosphate (R01968, EC 3.1.3.5). Catalysed by 5'/3'-nucleotidase: surE; 5'-nucleotidase / UDP-sugar diphosphatase: ushA.
- GTP <=> dGTP. GTP + Formate <=> dGTP + CO2 + H2O (R11633, EC 1.1.98.6). Catalysed by ribonucleoside-triphosphate reductase (formate): nrdD1 (CFV97608_0020).
- Tetrahydrofolate <=> 10-Formyltetrahydrofolate. 10-Formyltetrahydrofolate + H2O <=> Formate + Tetrahydrofolate (R00944, EC 3.5.1.10). Catalysed by formyltetrahydrofolate deformylase: purU (CFV97608_0887).
- Folinic acid <=> 5,10-Methenyltetrahydrofolate. ATP + Folinic acid + H+ <=> ADP + Orthophosphate + 5,10-Methenyltetrahydrofolate (R02301, EC 6.3.3.2). Catalysed by 5-formyltetrahydrofolate cyclo-ligase: CFV97608_0545.
- Tetrahydrofolate <=> 10-Formyltetrahydrofolate. L-Methionyl-tRNA + 10-Formyltetrahydrofolate <=> Tetrahydrofolate + N-Formylmethionyl-tRNA (R03940, EC 2.1.2.9). Catalysed by methionyl-tRNA formyltransferase: fmt (CFV97608_1668), CFV97608_1731.
- Tetrahydrofolate <=> 5,10-Methenyltetrahydrofolate. 5'-Phosphoribosylglycinamide + 5,10-Methenyltetrahydrofolate + H2O <=> 5'-Phosphoribosyl-N-formylglycinamide + Tetrahydrofolate (R04326, EC 2.1.2.2). Catalysed by phosphoribosylglycinamide formyltransferase 1: purN.
- L-Methionine <=> Methanethiol. O-Acetyl-L-homoserine + Methanethiol <=> L-Methionine + Acetate (R00651, EC 2.5.1.49). Catalysed by O-acetylhomoserine (thiol)-lyase: metY (CFV97608_0980).
- Adenylyl sulfate <=> P1,P4-Bis(5'-adenosyl)tetraphosphate. Adenylyl sulfate + ATP <=> Sulfate + P1,P4-Bis(5'-adenosyl)tetraphosphate (R01618, EC 2.7.7.53). Catalysed by ATP adenylyltransferase: CFV97608_0687.
- Adenosine <=> Adenine. Adenosine + Orthophosphate <=> Adenine + alpha-D-Ribose 1-phosphate (R01561, EC 2.4.2.1). Catalysed by purine-nucleoside/S-methyl-5'-thioadenosine phosphorylase / adenosine deaminase: CFV97608_1583.
- AMP <=> Adenine. AMP + Diphosphate <=> Adenine + 5-Phospho-alpha-D-ribose 1-diphosphate (R00190, EC 2.4.2.7). Catalysed by adenine phosphoribosyltransferase: apt (CFV97608_1221).
- P1,P4-Bis(5'-adenosyl)tetraphosphate <=> ADP. ADP + ATP <=> Orthophosphate + P1,P4-Bis(5'-adenosyl)tetraphosphate (R00126, EC 2.7.7.53). Catalysed by ATP adenylyltransferase: CFV97608_0687.
- 3',5'-Cyclic AMP <=> AMP. 3',5'-Cyclic AMP + H2O <=> AMP (R00191, EC 3.1.4.17). Catalysed by 3',5'-cyclic-nucleotide phosphodiesterase: CFV97608_1148.
- dATP <=> dADP. dATP + Pyruvate <=> dADP + Phosphoenolpyruvate (R01138, EC 2.7.1.40). Catalysed by pyruvate kinase: pykF.
